Xchange reactions in Saccharomyces cerevisiae
Subsystem of Lahtvee2016 - Automatically generated model for S. cerevisiae - osmo600_3 (BioModels MODEL1511100017), a genome-scale metabolic model of Saccharomyces cerevisiae. It holds 260 reactions.

- biomass [cytosol] → biomass [extracellular]. Growth, no gene assigned.
Boundary reactions, boundary, leaves the system: 2-methylbutyl acetate; 2-methylbutyraldehyde; 4,4-dimethylzymosterol; acetaldehyde; acetate; adenosine; adenine; 2-oxoglutarate; 5-aminolevulinate; L-alanine; 8-amino-7-oxononanoate; D-arabinose; L-arginine; L-asparagine; L-aspartate; allantoin; allantoate; biomass; biotin; decanoic acid; lauric acid; myristic acid; tetradecanoyl-9-ene acid; palmitic acid; hexadecanoyl-9-ene acid; stearic acid; octadecanoyl-9-ene acid; C24 acid; C26 acid; carnitinium; choline; citrate; CO2; L-cysteine; cytidine; cytosine; 7,8-diaminononanoate; deoxyadenosine; deoxycytidine; deoxyguanosine; deoxyinosine; dipeptide; dTTP; thymidine; deoxyuridine; episterol; ergosta-5,7,22,24(28)-tetraen-3beta-ol; ergosterol; ethanolamine; ethanol; fecosterol; formate; D-fructose; beta-D-fucose; fumarate; D-glucosamine 6-phosphate; gamma-aminobutyrate; D-galactose; glycolaldehyde; glucosamine; alpha-D-glucose; L-glutamine; L-glucitol; L-glutamate; glycerol; glycine; guanine; glycerophosphatidylcholine; glycerophosphatidyl-D-myo-inositol; guanosine; H(+); L-histidine; hypoxanthine; L-isoleucine; inosine; potassium; (R)-lactate; lanosterol; L-leucine; L-lysine; malate; alpha-D-mannose; melibiose; L-methionine; myo-inositol; maltose; S-methyl-L-methionine; D-mannitol; N-acetyl-D-glucosamine; sodium; NH3; nicotinamide mononucleotide; O2; oxidized glutathione; oligopeptide; L-ornithine; adenosine 3',5'-bisphosphate; peptide; L-phenylalanine; phosphate; (R)-pantothenate; L-proline; putrescine; pyruvate; riboflavin; D-ribose; D-rhamnose; S-adenosyl-L-methionine; L-serine; sulfate; spermidine; spermine; succinate; sucrose; thiamin; L-threonine; thymine; alpha,alpha-trehalose; L-tryptophan; L-tyrosine; uracil; urea; uridine; L-valine; pyridoxine; xanthine; xanthosine; D-xylose; zymosterol; D-serine.
Boundary reactions, extracellular, leaves the system: 2-methylbutyl acetate; 4,4-dimethylzymosterol; acetaldehyde; acetate; adenosine; adenine; 2-oxoglutarate; 5-aminolevulinate; L-alanine; 8-amino-7-oxononanoate; D-arabinose; L-arginine; L-asparagine; L-aspartate; allantoin; allantoate; biomass; biotin; decanoic acid; lauric acid; myristic acid; tetradecanoyl-9-ene acid; palmitic acid; hexadecanoyl-9-ene acid; stearic acid; octadecanoyl-9-ene acid; C24 acid; C26 acid; carnitinium; choline; citrate; CO2; L-cysteine; cytidine; cytosine; 7,8-diaminononanoate; deoxyadenosine; deoxycytidine; deoxyguanosine; deoxyinosine; dipeptide; dTTP; thymidine; deoxyuridine; episterol; ergosta-5,7,22,24(28)-tetraen-3beta-ol; ergosterol; ethanol; fecosterol; formate; D-fructose; beta-D-fucose; fumarate; D-glucosamine 6-phosphate; gamma-aminobutyrate; D-galactose; glycolaldehyde; glucosamine; alpha-D-glucose; L-glutamine; L-glucitol; L-glutamate; glycerol; glycine; guanine; glycerophosphatidylcholine; glycerophosphatidyl-D-myo-inositol; guanosine; H(+); L-histidine; hypoxanthine; L-isoleucine; inosine; potassium; (R)-lactate; lanosterol; L-leucine; L-lysine; malate; alpha-D-mannose; melibiose; L-methionine; myo-inositol; maltose; S-methyl-L-methionine; D-mannitol; N-acetyl-D-glucosamine; sodium; NH3; nicotinamide mononucleotide; O2; oxidized glutathione; oligopeptide; L-ornithine; adenosine 3',5'-bisphosphate; peptide; L-phenylalanine; phosphate; (R)-pantothenate; L-proline; putrescine; pyruvate; riboflavin; D-ribose; D-rhamnose; S-adenosyl-L-methionine; L-serine; sulfate; spermidine; spermine; succinate; sucrose; thiamin; L-threonine; thymine; alpha,alpha-trehalose; L-tryptophan; L-tyrosine; uracil; urea; uridine; L-valine; pyridoxine; xanthine; xanthosine; D-xylose; zymosterol; D-serine; H2O.